Pathway: ABC transporters - Rhodococcus erythropolis PR4
KEGG pathway rer02010
Organism: Rhodococcus erythropolis PR4 (Prokaryotes > Bacteria > Actinomycetota > Rhodococcus)
Genes are placed on KEGG's reference pathway by orthology. The organism may not use every step.
Class: Environmental Information Processing > Membrane transport

The ATP-binding cassette (ABC) transporters form one of the largest known protein families, and are widespread in bacteria, archaea, and eukaryotes. They couple ATP hydrolysis to active transport of a wide variety of substrates such as ions, sugars, lipids, sterols, peptides, proteins, and drugs. The structure of a prokaryotic ABC transporter usually consists of three components; typically two integral membrane proteins each having six transmembrane segments, two peripheral proteins that bind and hydrolyze ATP, and a periplasmic (or lipoprotein) substrate-binding protein. Many of the genes for the three components form operons as in fact observed in many bacterial and archaeal genomes. On the other hand, in a typical eukaryotic ABC transporter, the membrane spanning protein and the ATP-binding protein are fused, forming a multi-domain protein with the membrane-spanning domain (MSD) and the nucleotide-binding domain (NBD).

## Interactions and regulation (reference wiring, genes placed by orthology)
* Sulfate/Thiosulfate is linked to the complex of cysA + cysW + cysT (relation type not given).
* Orthophosphate is linked to the complex of pstB + pstA + pstC + pstS (relation type not given).
* L-Glutamine is linked to the complex of glnQ + glnH_glnP (relation type not given).
* Lipopolysaccharide is linked to the complex of RER_02590 [wzt] + RER_02600 [wzm] (relation type not given).
* Taurine is linked to the complex of RER_48610 [tauB] + RER_48630 [tauC] + RER_48620 [tauA] (relation type not given).
* Alkanesulfonate is linked to the complex of ssuB/RER_08240 [ssuB] + ssuC/RER_08250 [ssuC] + ssuA/RER_08220 [ssuA]/RER_08230 [ssuA] (relation type not given).
* Hemine is linked to the complex of RER_01010 [hrtA]/RER_51400 [hrtA] + RER_01000 [hrtB]/RER_51410 [hrtB] (relation type not given).
* Molybdate is linked to the complex of modC + modB + modA (relation type not given).
* L-Glutamate is linked to the complex of gluA + gluD + gluC + gluB (relation type not given).
* 2-Aminoethylphosphonate is linked to the complex of RER_25590 [phnV] + RER_25610 [phnT] + RER_25620 [phnS] + RER_25600 [phnU] (relation type not given).
* Maltose/Maltodextrin is linked to RER_36840 [msmX]/RER_41440 [msmX]/RER_59040 [msmX] (relation type not given).
* Betaine/Choline/L-Proline is linked to the complex of RER_41290 [opuA]/RER_49050 [opuA] + RER_41300 [opuBD] group (RER_41300 [opuBD], RER_41310 [opuBD], RER_49040 [opuBD], RER_49060 [opuBD]) + RER_41270 [opuC]/RER_41280 [opuC]/RER_49070 [opuC] (relation type not given).
* Galactose oligosaccharide/Cyclomaltodextrin/Maltodextrin is linked to RER_36840 [msmX]/RER_41440 [msmX]/RER_59040 [msmX] (relation type not given).
* L-Valine/L-Leucine/L-Isoleucine is linked to the complex of RER_13580 [livF] group (RER_13580 [livF], RER_15660 [livF], RER_16950 [livF], RER_33260 [livF], RER_44860 [livF]) + RER_13570 [livG] group (RER_13570 [livG], RER_15650 [livG], RER_16940 [livG], RER_33250 [livG], RER_44870 [livG]) + RER_13570 [livG]/RER_33240 [livM]/RER_44840 [livM] + RER_13560 [livH] group (RER_13560 [livH], RER_15630 [livH], RER_33230 [livH], RER_44850 [livH]) + RER_13550 [livK] group (RER_13550 [livK], RER_15620 [livK], RER_33270 [livK], RER_44830 [livK]) (relation type not given).
* Melibiose/Raffinose/Isomaltotriose is linked to RER_36840 [msmX]/RER_41440 [msmX]/RER_59040 [msmX] (relation type not given).
* Mannitol/D-Sorbitol is linked to the complex of RER_36840 [msmX]/RER_41440 [msmX]/RER_59040 [msmX] + RER_36850 [smoG] + RER_36860 [smoF] + RER_36870 [smoE] (relation type not given).
* D-Methionine is linked to the complex of RER_50800 [metN] + RER_50810 [metI] + RER_50790 [metQ] (relation type not given).
* Urea is linked to the complex of RER_15560 [urtE] + RER_15570 [urtD] + RER_15580 [urtC] + RER_15590 [urtB] + amiC/RER_15600 [urtA]/RER_59210 [urtA] (relation type not given).
* Sucrose/Maltose/alpha,alpha-Trehalose is linked to RER_36840 [msmX]/RER_41440 [msmX]/RER_59040 [msmX] (relation type not given).
* Oligopeptide is linked to the complex of RER_05000 [oppF] + RER_04990 [oppC] + RER_04980 [oppB] + RER_04970 [oppA] (relation type not given).
* alpha,alpha-Trehalose/Maltose is linked to the complex of RER_41450 [thuG]/RER_59010 [thuG] + RER_41460 [thuF]/RER_59020 [thuF] + RER_41470 [thuE]/RER_59030 [thuE] (relation type not given).
* Cellobiose is linked to RER_36840 [msmX]/RER_41440 [msmX]/RER_59040 [msmX] (relation type not given).
* alpha-1,5-L-Arabinobiose/alpha-1,5-L-Arabinotriose/alpha-1,5-L-Arabinotetraose is linked to RER_36840 [msmX]/RER_41440 [msmX]/RER_59040 [msmX] (relation type not given).
* Chitobiose is linked to RER_36840 [msmX]/RER_41440 [msmX]/RER_59040 [msmX] (relation type not given).
* Phospholipid is linked to the complex of RER_17220 [mlaF] + yrbE1B group (yrbE1B, yrbE1A, yrbE2B, yrbE2A, yrbE3A, yrbE3B, yrbE4A, yrbE4B, yrbE5B, yrbE5A) + mce1F group (mce1F, mce1E, mce1D, mce1C, mce1B, mce1A, mce2F, mce2E, mce2D, mce2C, mce2B, mce2A, mce3A, mce3B, mce3C, mce3D, mce3E, mce3F, mce4A, mce4B, mce4C, mce4D, mce4E, mce4F, mce5F, mce5E, mce5D, mce5C, mce5B, mce5A, RER_47560 [mlaD]) (relation type not given).
* Manganese is linked to the complex of mntA + mntB + mntC (relation type not given).
* Coelichelin/Fe-enterobactin is linked to the complex of RER_10280 [fepB] group (RER_10280 [fepB], RER_27020 [fepB], RER_57370 [fepB], RER_43390 [desE], RER_54110 [desE], RER_01530 [fagD], RER_03160 [fagD], RER_04570 [fagD], RER_10160 [fagD], RER_10320 [fagD], RER_10410 [fagD], RER_15400 [fagD], RER_23560 [fagD], RER_24660 [fagD], RER_25840 [fagD], RER_28390 [fagD], RER_34710 [fagD], RER_37590 [fagD], RER_38040 [fagD], RER_42060 [fagD], RER_46280 [fagD], RER_54590 [fagD], RER_56590 [fagD]) + RER_03170 [fepD] group (RER_03170 [fepD], RER_31080 [fepD], RER_43430 [fepD], RER_57360 [fepD]) + RER_03190 [fepC] group (RER_03190 [fepC], RER_31060 [fepC], RER_43410 [fepC], RER_57340 [fepC]) + RER_03180 [fepG] group (RER_03180 [fepG], RER_31070 [fepG], RER_43420 [fepG], RER_57350 [fepG]) (relation type not given).
* D-Glucose/D-Mannose is linked to RER_36840 [msmX]/RER_41440 [msmX]/RER_59040 [msmX] (relation type not given).
* AI-2/D-Ribose/D-Xylose is linked to the complex of RER_04380 [rbsA]/RER_52740 [rbsA] + RER_04370 [rbsB]/RER_52730 [rbsC] + RER_04370 [rbsB]/RER_04390 [rbsB]/RER_52750 [rbsB] (relation type not given).
* Biotin is linked to the complex of RER_27440 [bioN] + RER_27450 [bioM] + RER_27460 [bioY] (relation type not given).
* Biotin is linked to the complex of RER_26880 [ecfT] + RER_27460 [bioY] (relation type not given).
* sn-Glycerol 3-phosphate is linked to the complex of RER_49650 [ugpC] + RER_49670 [ugpE] + RER_49680 [ugpA] + RER_49660 [ugpB] (relation type not given).

## Genes
* subI (RER_37560): sulfate ABC transporter sulfate-binding protein [K23163]
* cysT (RER_37550): sulfate ABC transporter permease protein [K02046]
* cysW (RER_37540): sulfate ABC transporter permease protein [K02047]
* cysA (RER_37530): sulfate ABC transporter ATP-binding protein [K02045; EC 7.3.2.3]
* RER_48620: putative ABC transporter substrate-binding protein [K15551]
* RER_48630: putative ABC transporter permease protein [K15552]
* RER_48610: putative ABC transporter ATP-binding protein [K10831; EC 7.6.2.7]
* RER_08220: putative ABC transporter substrate-binding protein [K15553]
* RER_08230: putative ABC transporter substrate-binding protein [K15553]
* ssuA (RER_58540): putative aliphatic sulfonates ABC transporter substrate-binding protein [K15553]
* ssuA (RER_58610): putative aliphatic sulfonates ABC transporter substrate-binding protein [K15553]
* RER_08250: putative ABC transporter permease protein [K15554]
* ssuC (RER_58550): putative aliphatic sulfonates ABC transporter permease protein [K15554]
* RER_08240: putative ABC transporter ATP-binding protein [K15555; EC 7.6.2.14]
* ssuB (RER_58560): putative aliphatic sulfonates ABC transporter ATP-binding protein [K15555; EC 7.6.2.14]
* modA (RER_46710): putative molybdate ABC transporter molybdate-binding protein [K02020]
* modB (RER_46700): putative molybdate ABC transporter permease protein [K02018]
* modC (RER_46690): putative molybdate ABC transporter ATP-binding protein [K02017; EC 7.3.2.5]
* RER_25620: putative ABC transporter substrate-binding protein [K11081]
* RER_25590: putative ABC transporter permease protein [K11082]
* RER_25600: putative ABC transporter permease protein [K11083]
* RER_25610: putative ABC transporter ATP-binding protein [K11084]
* RER_41270: putative ABC transporter substrate-binding protein [K05845]
* RER_41280: putative ABC transporter substrate-binding protein [K05845]
* RER_49070: putative ABC transporter substrate-binding protein [K05845]
* RER_41300: putative ABC transporter permease protein [K05846]
* RER_41310: putative ABC transporter permease protein [K05846]
* RER_49040: putative ABC transporter permease protein [K05846]
* RER_49060: putative ABC transporter permease protein [K05846]
* RER_41290: putative ABC transporter ATP-binding protein [K05847; EC 7.6.2.9]
* RER_49050: putative ABC transporter ATP-binding protein [K05847; EC 7.6.2.9]
* RER_36840: putative ABC transporter ATP-binding protein [K10112; EC 7.5.2.-]
* RER_41440: putative ABC transporter ATP-binding protein [K10112; EC 7.5.2.-]
* RER_59040: putative ABC transporter ATP-binding protein [K10112; EC 7.5.2.-]
* RER_36870: putative ABC transporter substrate-binding protein [K10227]
* RER_36860: putative ABC transporter permease protein [K10228]
* RER_36850: putative ABC transporter permease protein [K10229]
* RER_41470: putative ABC transporter substrate-binding protein [K10236]
* RER_59030: putative ABC transporter substrate-binding protein [K10236]
* RER_41460: putative ABC transporter permease protein [K10237]
* RER_59020: putative ABC transporter permease protein [K10237]
* RER_41450: putative ABC transporter permease protein [K10238]
* RER_59010: putative ABC transporter permease protein [K10238]
* mce1F (RER_06720): putative Mce family protein [K02067]
* mce1E (RER_06730): putative Mce family protein [K02067]
* mce1D (RER_06740): putative Mce family protein [K02067]
* mce1C (RER_06750): putative Mce family protein [K02067]
* mce1B (RER_06760): putative Mce family protein [K02067]
* mce1A (RER_06770): putative Mce family protein [K02067]
* mce2F (RER_09050): putative Mce family protein [K02067]
* mce2E (RER_09060): putative Mce family protein [K02067]
* mce2D (RER_09070): putative Mce family protein [K02067]
* mce2C (RER_09080): putative Mce family protein [K02067]
* mce2B (RER_09090): putative Mce family protein [K02067]
* mce2A (RER_09100): putative Mce family protein [K02067]
* mce3A (RER_09600): putative Mce family protein [K02067]
* mce3B (RER_09610): putative Mce family protein [K02067]
* mce3C (RER_09620): putative Mce family protein [K02067]
* mce3D (RER_09630): putative Mce family protein [K02067]
* mce3E (RER_09640): putative Mce family protein [K02067]
* mce3F (RER_09650): putative Mce family protein [K02067]
* mce4A (RER_17250): putative Mce family protein [K02067]
* mce4B (RER_17260): putative Mce family protein [K02067]
* mce4C (RER_17270): putative Mce family protein [K02067]
* mce4D (RER_17280): putative Mce family protein [K02067]
* mce4E (RER_17290): putative Mce family protein [K02067]
* mce4F (RER_17300): putative Mce family protein [K02067]
* mce5F (RER_33640): putative Mce family protein [K02067]
* mce5E (RER_33650): putative Mce family protein [K02067]
* mce5D (RER_33660): putative Mce family protein [K02067]
* mce5C (RER_33670): putative Mce family protein [K02067]
* mce5B (RER_33680): putative Mce family protein [K02067]
* mce5A (RER_33690): putative Mce family protein [K02067]
* RER_47560: putative Mce family protein [K02067]
* yrbE1B (RER_06780): putative YrbE family protein [K02066]
* yrbE1A (RER_06790): putative YrbE family protein [K02066]
* yrbE2B (RER_09110): putative YrbE family protein [K02066]
* yrbE2A (RER_09120): putative YrbE family protein [K02066]
* yrbE3A (RER_09580): putative YrbE family protein [K02066]
* yrbE3B (RER_09590): putative YrbE family protein [K02066]
* yrbE4A (RER_17230): putative YrbE family protein [K02066]
* yrbE4B (RER_17240): putative YrbE family protein [K02066]
* yrbE5B (RER_33700): putative YrbE family protein [K02066]
* yrbE5A (RER_33710): putative YrbE family protein [K02066]
* RER_17220: putative ABC transporter ATP-binding protein [K02065]
* RER_04370: putative ABC transporter permease protein [K10439, K10440]
* RER_04390: putative ABC transporter substrate-binding protein [K10439]
* RER_52750: putative ABC transporter substrate-binding protein [K10439]
* RER_52730: putative ABC transporter permease protein [K10440]
* RER_04380: putative ABC transporter ATP-binding protein [K10441; EC 7.5.2.7]
* RER_52740: putative ABC transporter ATP-binding protein [K10441; EC 7.5.2.7]
* RER_49660: putative ABC transporter substrate-binding protein [K05813]
* RER_49680: putative ABC transporter permease protein [K05814]
* RER_49670: putative ABC transporter permease protein [K05815]
* RER_49650: putative ABC transporter ATP-binding protein [K05816; EC 7.6.2.10]
* pstS (RER_48040): phosphate ABC transporter phosphate-binding protein [K02040]
* pstS (RER_pREL1-01540): phosphate ABC transporter phosphate-binding protein [K02040]
* pstC (RER_48030): phosphate ABC transporter permease protein [K02037]
* pstC (RER_pREL1-01530): phosphate ABC transporter permease protein [K02037]
* pstA (RER_48020): phosphate ABC transporter permease protein [K02038]
* pstA (RER_pREL1-01520): phosphate ABC transporter permease protein [K02038]
* pstB (RER_48010): phosphate ABC transporter ATP-binding protein [K02036; EC 7.3.2.1]
* pstB (RER_pREL1-01510): phosphate ABC transporter ATP-binding protein [K02036; EC 7.3.2.1]
* glnH_glnP (RER_43630): putative glutamine ABC transporter glutamine-binding/permease protein [K10036, K10037]
* glnQ (RER_43640): putative glutamine ABC transporter ATP-binding protein [K10038; EC 7.4.2.1]
* gluB (RER_27570): glutamate ABC transporter glutamate-binding protein [K10005]
* gluC (RER_27560): glutamate ABC transporter permease protein [K10006]
* gluD (RER_27550): glutamate ABC transporter permease protein [K10007]
* gluA (RER_27580): glutamate ABC transporter ATP-binding protein [K10008; EC 7.4.2.1]
* RER_13550: putative branched-chain amino acid ABC transporter amino acid-binding protein [K01999]
* RER_15620: putative ABC transporter substrate-binding protein [K01999]
* RER_33270: putative ABC transporter substrate-binding protein [K01999]
* RER_44830: putative ABC transporter substrate-binding protein [K01999]
* RER_13560: putative branched-chain amino acid ABC transporter permease protein [K01997]
* RER_15630: putative ABC transporter permease protein [K01997]
* RER_33230: putative ABC transporter permease protein [K01997]
* RER_44850: putative ABC transporter permease protein [K01997]
* RER_13570: putative branched-chain amino acid ABC transporter permease/ATP-binding protein [K01995, K01998]
* RER_33240: putative ABC transporter permease protein [K01998]
* RER_44840: putative ABC transporter permease protein [K01998]
* RER_15650: putative ABC transporter ATP-binding protein [K01995]
* RER_16940: putative ABC transporter ATP-binding protein [K01995]
* RER_33250: putative ABC transporter ATP-binding protein [K01995]
* RER_44870: putative ABC transporter ATP-binding protein [K01995]
* RER_13580: putative branched-chain amino acid ABC transporter ATP-binding protein [K01996]
* RER_15660: putative ABC transporter ATP-binding protein [K01996]
* RER_16950: putative ABC transporter ATP-binding protein [K01996]
* RER_33260: putative ABC transporter ATP-binding protein [K01996]
* RER_44860: putative ABC transporter ATP-binding protein [K01996]
* RER_50790: putative ABC transporter substrate-binding protein [K02073]
* RER_50810: putative ABC transporter permease protein [K02072]
* RER_50800: putative ABC transporter ATP-binding protein [K02071]
* amiC (RER_04940): putative aliphatic amidase regulator [K11959]
* RER_15600: putative ABC transporter substrate-binding protein [K11959]
* RER_59210: putative nitrile hydratase regulator 1 [K11959]
* RER_15590: putative ABC transporter permease protein [K11960]
* RER_15580: putative ABC transporter permease protein [K11961]
* RER_15570: putative ABC transporter ATP-binding protein [K11962]
* RER_15560: putative ABC transporter ATP-binding protein [K11963]
* RER_04970: putative ABC transporter substrate-binding protein [K15580]
* RER_04980: putative ABC transporter permease protein [K15581]
* RER_04990: putative ABC transporter permease protein [K15582]
* RER_05000: putative ABC transporter ATP-binding protein [K10823, K15583]
* RER_10280: putative iron-siderophore binding protein [K23185]
* RER_27020: putative iron-siderophore binding protein [K23185]
* RER_57370: putative iron-siderophore ABC transporter substrate-binding protein [K23185]
* RER_43390: putative ABC transporter substrate-binding protein [K25287]
* RER_54110: putative iron-siderophore binding protein [K25287]
* RER_01530: putative ABC transporter substrate-binding protein [K25286]
* RER_03160: putative iron-siderophore ABC transporter substrate-binding protein [K25286]
* RER_04570: putative iron-siderophore binding protein [K25286]
* RER_10160: putative ABC transporter substrate-binding protein [K25286]
* RER_10320: putative ABC transporter substrate-binding protein [K25286]
* RER_10410: putative ABC transporter substrate-binding protein [K25286]
* RER_15400: putative ABC transporter substrate-binding protein [K25286]
* RER_23560: putative iron-siderophore binding protein [K25286]
* RER_24660: putative iron-siderophore binding protein [K25286]
* RER_25840: putative ABC transporter substrate-binding protein [K25286]
* RER_28390: putative ABC transporter substrate-binding protein [K25286]
* RER_34710: putative ABC transporter substrate-binding protein [K25286]
* RER_37590: putative ABC transporter substrate-binding protein [K25286]
* RER_38040: putative ABC transporter substrate-binding protein [K25286]
* RER_42060: putative ABC transporter substrate-binding protein [K25286]
* RER_46280: putative iron-siderophore binding protein [K25286]
* RER_54590: putative ABC transporter substrate-binding protein [K25286]
* RER_56590: putative ABC transporter substrate-binding protein [K25286]
* RER_03170: putative iron-siderophore ABC transporter permease protein [K23186]
* RER_31080: putative iron-siderophore ABC transporter permease protein [K23186]
* RER_43430: putative ABC transporter permease protein [K23186]
* RER_57360: putative iron-siderophore ABC transporter permease protein [K23186]
* RER_03180: putative iron-siderophore ABC transporter permease protein [K23187]
* RER_31070: putative iron-siderophore ABC transporter permease protein [K23187]
* RER_43420: putative ABC transporter permease protein [K23187]
* RER_57350: putative iron-siderophore ABC transporter permease protein [K23187]
* RER_03190: putative iron-siderophore ABC transporter ATP-binding protein [K23188; EC 7.2.2.17, 7.2.2.-]
* RER_31060: putative iron-siderophore ABC transporter ATP-binding protein [K23188; EC 7.2.2.17, 7.2.2.-]
* RER_43410: putative ABC transporter ATP-binding protein [K23188; EC 7.2.2.17, 7.2.2.-]
* RER_57340: putative iron-siderophore ABC transporter ATP-binding protein [K23188; EC 7.2.2.17, 7.2.2.-]
* mntC (RER_59770): manganese ABC transporter manganese-binding protein [K11601]
* mntB (RER_59750): putative manganese ABC transporter permease protein [K11602]
* mntA (RER_59760): putative manganese ABC transporter ATP-binding protein [K11603; EC 7.2.2.5]
* RER_27460: putative BioY family protein [K03523]
* RER_27440: putative ABC transporter permease protein [K16783]
* RER_27450: putative ABC transporter ATP-binding protein [K16784; EC 7.6.2.-]
* RER_26880: putative ABC transporter permease protein [K16785]
* RER_02600: putative ABC transporter permease protein [K09690]
* RER_02590: putative ABC transporter ATP-binding protein [K09691; EC 7.5.2.14]
* RER_01000: putative ABC transporter permease protein [K09813]
* RER_51410: putative ABC transporter permease protein [K09813]
* RER_01010: putative ABC transporter ATP-binding protein [K09814; EC 7.6.2.-]
* RER_51400: putative ABC transporter ATP-binding protein [K09814; EC 7.6.2.-]
* ftsX (RER_23110): putative cell division protein FtsX [K09811]
* ftsE (RER_23100): putative cell division protein FtsE [K09812]
* RER_43350: putative iron-siderophore ABC transporter permease/ATP-binding protein [K14698; EC 7.-.-.-]
* RER_53710: putative iron-siderophore ABC transporter permease/ATP-binding protein [K14698; EC 7.-.-.-]
* RER_43340: putative iron-siderophore ABC transporter permease/ATP-binding protein [K14699; EC 7.-.-.-]
* RER_53700: putative iron-siderophore ABC transporter permease/ATP-binding protein [K14699; EC 7.-.-.-]
* RER_03410: putative ABC transporter permease/ATP-binding protein [K18887]
* RER_14350: putative ABC transporter permease/ATP-binding protein [K18887]
* RER_03420: putative ABC transporter permease/ATP-binding protein [K18888]
* RER_14340: putative ABC transporter permease/ATP-binding protein [K18888]
* cydC (RER_48150): putative ABC transporter permease/ATP-binding protein CydC [K16012]
* cydD (RER_48160): putative ABC transporter permease/ATP-binding protein CydD [K16013]

## Compounds on the reference map, across all species
Orthophosphate; L-Glutamate; D-Glucose; Heme; Manganese; Glycine; Zinc cation; L-Alanine; L-Lysine; L-Aspartate; Glutathione; Sulfate; L-Arginine; L-Glutamine; L-Serine; Copper; L-Ornithine; L-Phenylalanine; Urea; Nitrite; Sucrose; sn-Glycerol 3-phosphate; D-Fructose; Oligopeptide; Dipeptide; Choline; Glycerol; Biotin; D-Ribose; L-Leucine; Putrescine; L-Histidine; myo-Inositol; N-Acetyl-D-glucosamine; L-Proline; L-Amino acid; D-Mannose; Cobalt ion; D-Xylose; L-Valine; Cellobiose; L-Threonine; Maltose; Adenosine; Lactose; Nitrate; Taurine; Riboflavin; L-Arabinose; HCO3-; Nickel; Inosine; Uridine; Spermidine; Thiosulfate; Deoxyguanosine; D-Galacturonate; Lipopolysaccharide; Thiamine; Xylitol; Guanosine; Mannitol; L-Isoleucine; 5-Aminolevulinate; Pectate; Cytidine; Carnitine; L-Cystine; Raffinose; Erythritol; Deoxyuridine; Deoxyadenosine; Betaine; D-Sorbitol; D-Methionine; Phospholipid; Deoxycytidine; Choline sulfate; Cyclomaltodextrin; alpha,alpha-Trehalose; Orthophosphoric monoester; Hydroxyproline; Inositol 1-phosphate; 4-Trimethylammoniobutanoate; 4-Amino-5-hydroxymethyl-2-methylpyrimidine; Sodium cation; Cyanate; D-Allose; Phthalate; Xylobiose; Bacitracin; Chitobiose; Nopaline; D-Rhamnose; Xanthosine; Lipoprotein; Maltotriose; Maltodextrin; Oleandomycin; Isomaltotriose; Digalacturonate; 2-Aminoethylphosphonate; Galactose oligosaccharide; Methyl beta-D-galactoside; (E)-4-(Trimethylammonio)but-2-enoate; Octopine; Ciprofloxacin; Melibiose; Deoxyinosine; Vitamin B12; Fe(III)hydroxamate; Fe(III)dicitrate; Fe-enterobactin; Molybdate; Norfloxacin; Capsular polysaccharide; Lipo-oligosaccharide; Teichoic acid; Hemine; Sparfloxacin; Moxifloxacin; Polymyxin B; Colistin sulfate; Fe2+; Fe3+; Alkanesulfonate; Coelichelin; AI-2; Mannopine; Nickel(2+); N-Formyl-4-amino-5-aminomethyl-2-methylpyrimidine; alpha-1,5-L-Arabinobiose; alpha-1,5-L-Arabinotriose; alpha-1,5-L-Arabinotetraose; Aldotetraouronic acid; Tungstate; D-Galactofuranose; S-Methyl-L-cysteine; Maltotetraose
